Pathway: Biosynthesis of cofactors - Lactobacillus xylocopicola
KEGG pathway lxo01240
Organism: Lactobacillus xylocopicola (Prokaryotes > Bacteria > Bacilli > Lactobacillus)
Derived from the reference map by orthology, which does not show that the pathway is active here.
Class: Pathway map

## Riboflavin biosynthesis, plants and bacteria, GTP => riboflavin/FMN/FAD (module M00125, partly present)
1. GTP => 2,5-Diamino-6-(5-phospho-D-ribosylamino)pyrimidin-4(3H)-one. GTP + 4 H2O <=> Formate + 2,5-Diamino-6-(5-phospho-D-ribosylamino)pyrimidin-4(3H)-one + 2 Orthophosphate (R00425, EC 3.5.4.25). Catalysed by 3,4-dihydroxy 2-butanone 4-phosphate synthase / GTP cyclohydrolase II: ribBA (KIM322_02330).
2. 2,5-Diamino-6-(5-phospho-D-ribosylamino)pyrimidin-4(3H)-one => 5-Amino-6-(5'-phosphoribosylamino)uracil. 2,5-Diamino-6-(5-phospho-D-ribosylamino)pyrimidin-4(3H)-one + H2O <=> 5-Amino-6-(5'-phosphoribosylamino)uracil + Ammonia (R03459, EC 3.5.4.26). Catalysed by diaminohydroxyphosphoribosylaminopyrimidine deaminase / 5-amino-6-(5-phosphoribosylamino)uracil reductase: ribD (KIM322_02310).
3. 5-Amino-6-(5'-phosphoribosylamino)uracil => 5-Amino-6-(5'-phospho-D-ribitylamino)uracil. 5-Amino-6-(5'-phospho-D-ribitylamino)uracil + NADP+ <=> 5-Amino-6-(5'-phosphoribosylamino)uracil + NADPH + H+ (R03458, EC 1.1.1.193). Catalysed by diaminohydroxyphosphoribosylaminopyrimidine deaminase / 5-amino-6-(5-phosphoribosylamino)uracil reductase: ribD.
4. 5-Amino-6-(5'-phospho-D-ribitylamino)uracil => 5-Amino-6-(1-D-ribitylamino)uracil. Reaction R07280. No gene is listed for this step.
5. New starting compound: D-Ribulose 5-phosphate => L-3,4-Dihydroxybutan-2-one 4-phosphate. D-Ribulose 5-phosphate <=> L-3,4-Dihydroxybutan-2-one 4-phosphate + Formate (R07281, EC 4.1.99.12). Catalysed by 3,4-dihydroxy 2-butanone 4-phosphate synthase / GTP cyclohydrolase II: ribBA.
6. 5-Amino-6-(1-D-ribitylamino)uracil + L-3,4-Dihydroxybutan-2-one 4-phosphate => 6,7-Dimethyl-8-(D-ribityl)lumazine. 5-Amino-6-(1-D-ribitylamino)uracil + L-3,4-Dihydroxybutan-2-one 4-phosphate <=> 6,7-Dimethyl-8-(D-ribityl)lumazine + 2 H2O + Orthophosphate (R04457, EC 2.5.1.78). Catalysed by 6,7-dimethyl-8-ribityllumazine synthase: ribH (KIM322_02340).
7. 6,7-Dimethyl-8-(D-ribityl)lumazine => Riboflavin. 2 6,7-Dimethyl-8-(D-ribityl)lumazine <=> Riboflavin + 5-Amino-6-(1-D-ribitylamino)uracil (R00066, EC 2.5.1.9). Catalysed by riboflavin synthase: KIM322_02320.
8. Riboflavin => FMN. ATP + Riboflavin <=> ADP + FMN (R00549, EC 2.7.1.26). Catalysed by riboflavin kinase / FMN adenylyltransferase: ribC (KIM322_08820).
9. FMN => FAD. ATP + FMN <=> Diphosphate + FAD (R00161, EC 2.7.7.2). Catalysed by riboflavin kinase / FMN adenylyltransferase: ribC.

## Pyrimidine ribonucleotide biosynthesis, UMP => UDP/UTP,CDP/CTP (module M00052, partly present)
1. UMP <=> UDP. ATP + UMP <=> ADP + UDP (R00158, EC 2.7.4.22). Catalysed by uridylate kinase: pyrH (KIM322_08960).
2. UDP <=> UTP. Reaction R00156. No gene is listed for this step.
3. UTP => CTP. ATP + UTP + Ammonia <=> ADP + Orthophosphate + CTP (R00571, EC 6.3.4.2). Catalysed by CTP synthase: pyrG (KIM322_12390). Alternatively: ATP + UTP + L-Glutamine + H2O <=> ADP + Orthophosphate + CTP + L-Glutamate (R00573, EC 6.3.4.2). Catalysed by CTP synthase: pyrG.
4. CTP <=> CDP. Reaction R00570. No gene is listed for this step.

## C1-unit interconversion, prokaryotes (module M00140, partly present)
1. Tetrahydrofolate => 5,10-Methylenetetrahydrofolate. Reaction R00945. No gene is listed for this step.
2. 5,10-Methylenetetrahydrofolate <=> 5,10-Methenyltetrahydrofolate. 5,10-Methylenetetrahydrofolate + NADP+ <=> 5,10-Methenyltetrahydrofolate + NADPH (R01220, EC 1.5.1.5). Catalysed by methylenetetrahydrofolate dehydrogenase (NADP+) / methenyltetrahydrofolate cyclohydrolase: folD (KIM322_09610).
3. 5,10-Methenyltetrahydrofolate <=> 10-Formyltetrahydrofolate. 5,10-Methenyltetrahydrofolate + H2O <=> 10-Formyltetrahydrofolate + H+ (R01655, EC 3.5.4.9). Catalysed by methylenetetrahydrofolate dehydrogenase (NADP+) / methenyltetrahydrofolate cyclohydrolase: folD.
4. 10-Formyltetrahydrofolate => Tetrahydrofolate. Tetrahydrofolate + Formate + ATP <=> ADP + Orthophosphate + 10-Formyltetrahydrofolate (R00943, EC 6.3.4.3). Catalysed by formate--tetrahydrofolate ligase: fhs1 (KIM322_07590).

## Coenzyme A biosynthesis, pantothenate => CoA (module M00120, partly present)
1. Pantothenate => D-4'-Phosphopantothenate. ATP + Pantothenate <=> ADP + D-4'-Phosphopantothenate (R03018, EC 2.7.1.33). Catalysed by type I pantothenate kinase: coaA (KIM322_01760).
2. D-4'-Phosphopantothenate => (R)-4'-Phosphopantothenoyl-L-cysteine. Reaction R04230 or R04231. No gene is listed for this step.
3. (R)-4'-Phosphopantothenoyl-L-cysteine => Pantetheine 4'-phosphate. Reaction R03269. No gene is listed for this step.
4. Pantetheine 4'-phosphate => Dephospho-CoA. ATP + Pantetheine 4'-phosphate <=> Diphosphate + Dephospho-CoA (R03035, EC 2.7.7.3). Catalysed by pantetheine-phosphate adenylyltransferase: coaD (KIM322_06890).
5. Dephospho-CoA => CoA. ATP + Dephospho-CoA <=> ADP + CoA (R00130, EC 2.7.1.24). Catalysed by dephospho-CoA kinase: coaE (KIM322_10080).

## Further reactions
L-Glutamate => L-Glutamyl-tRNA(Glu). tRNA(Glu) + L-Glutamate + ATP <=> L-Glutamyl-tRNA(Glu) + Diphosphate + AMP (R05578, EC 6.1.1.24). Catalysed by nondiscriminating glutamyl-tRNA synthetase: gltX (KIM322_11020).
3-Ketoglutaryl-[acp] methyl ester => 3-Hydroxyglutaryl-[acp] methyl ester. 3-Ketoglutaryl-[acp] methyl ester + NADPH + H+ <=> 3-Hydroxyglutaryl-[acp] methyl ester + NADP+ (R10116, EC 1.1.1.100). Catalysed by 3-oxoacyl-[acyl-carrier protein] reductase: fabG (KIM322_04890).
3-Ketopimeloyl-[acp] methyl ester => 3-Hydroxypimeloyl-[acp] methyl ester. 3-Ketopimeloyl-[acp] methyl ester + NADPH + H+ <=> 3-Hydroxypimeloyl-[acp] methyl ester + NADP+ (R10120, EC 1.1.1.100). Catalysed by 3-oxoacyl-[acyl-carrier protein] reductase: fabG.
Adenylyl-[sulfur-carrier protein] => Thiocarboxy-[sulfur-carrier protein]. [Enzyme]-S-sulfanylcysteine + Adenylyl-[sulfur-carrier protein] + Reduced acceptor <=> AMP + Thiocarboxy-[sulfur-carrier protein] + [Enzyme]-cysteine + Acceptor (R07461, EC 2.8.1.4). Catalysed by tRNA uracil 4-sulfurtransferase: thiI (KIM322_06430).
4-Amino-2-methyl-5-(phosphooxymethyl)pyrimidine => 4-Amino-5-hydroxymethyl-2-methylpyrimidine diphosphate. ATP + 4-Amino-2-methyl-5-(phosphooxymethyl)pyrimidine <=> ADP + 4-Amino-5-hydroxymethyl-2-methylpyrimidine diphosphate (R04509, EC 2.7.4.7). Catalysed by hydroxymethylpyrimidine/phosphomethylpyrimidine kinase: thiD_1 (KIM322_14060), thiD_2 (KIM322_14120).
4-Amino-5-hydroxymethyl-2-methylpyrimidine diphosphate + 2-(2-Carboxy-4-methylthiazol-5-yl)ethyl phosphate => Thiamin monophosphate. 4-Amino-5-hydroxymethyl-2-methylpyrimidine diphosphate + 2-(2-Carboxy-4-methylthiazol-5-yl)ethyl phosphate <=> Thiamin monophosphate + Diphosphate + CO2 (R10712, EC 2.5.1.3). Catalysed by thiamine-phosphate pyrophosphorylase: thiE (KIM322_14130).
Nicotinate D-ribonucleotide => Deamino-NAD+. ATP + Nicotinate D-ribonucleotide <=> Diphosphate + Deamino-NAD+ (R03005, EC 2.7.7.18). Catalysed by nicotinate-nucleotide adenylyltransferase: nadD (KIM322_09970).
Deamino-NAD+ => NAD+. ATP + Deamino-NAD+ + Ammonia <=> AMP + Diphosphate + NAD+ (R00189, EC 6.3.1.5). Catalysed by NAD+ synthase: nadE (KIM322_03410).
D-Fructose 6-phosphate => D-Mannose 6-phosphate. D-Mannose 6-phosphate <=> D-Fructose 6-phosphate (R00772, EC 5.3.1.8). Catalysed by mannose-6-phosphate isomerase: KIM322_05860.
Dihydropteroate => Dihydrofolate. ATP + Dihydropteroate + L-Glutamate <=> ADP + Orthophosphate + Dihydrofolate (R02237, EC 6.3.2.12, 6.3.2.17). Catalysed by dihydrofolate synthase / folylpolyglutamate synthase: folC (KIM322_06450).
Dihydrofolate <=> Tetrahydrofolate. Tetrahydrofolate + NAD+ <=> Dihydrofolate + NADH + H+ (R00936, EC 1.5.1.3). Catalysed by dihydrofolate reductase: dfrA (KIM322_08540).
Dihydrofolate <=> Tetrahydrofolate. Tetrahydrofolate + NADP+ <=> Dihydrofolate + NADPH + H+ (R00939, EC 1.5.1.3). Catalysed by dihydrofolate reductase: dfrA.
D-Glucose 1-phosphate => UDP-glucose. UTP + D-Glucose 1-phosphate <=> Diphosphate + UDP-glucose (R00289, EC 2.7.7.9). Catalysed by UTP--glucose-1-phosphate uridylyltransferase: KIM322_04570.
Thiamine => Thiamin diphosphate. ATP + Thiamine <=> AMP + Thiamin diphosphate (R00619, EC 2.7.6.2). Catalysed by thiamine pyrophosphokinase: KIM322_09440.
L-Glutamine => Carbamoyl phosphate. 2 ATP + L-Glutamine + HCO3- + H2O <=> 2 ADP + Orthophosphate + L-Glutamate + Carbamoyl phosphate (R00575, EC 6.3.5.5). Catalysed by carbamoyl-phosphate synthase large subunit: KIM322_07550; carbamoyl-phosphate synthase small subunit: KIM322_07560.
Coenzyme F420-0 => Coenzyme F420-1. Coenzyme F420-0 + GTP + L-Glutamate <=> Coenzyme F420-1 + GDP + Orthophosphate (R09399, EC 6.3.2.31). Catalysed by coenzyme F420-0:L-glutamate ligase / coenzyme F420-1:gamma-L-glutamate ligase: KIM322_02350.
Coenzyme F420-1 => Coenzyme F420. Coenzyme F420-1 + GTP + L-Glutamate <=> Coenzyme F420 + GDP + Orthophosphate (R09400, EC 6.3.2.34). Catalysed by coenzyme F420-0:L-glutamate ligase / coenzyme F420-1:gamma-L-glutamate ligase: KIM322_02350.
L-Valine <=> 3-Methyl-2-oxobutanoic acid. L-Valine + 2-Oxoglutarate <=> 3-Methyl-2-oxobutanoic acid + L-Glutamate (R01214, EC 2.6.1.42). Catalysed by branched-chain amino acid aminotransferase: ilvE (KIM322_14730).
AMP => ADP. ATP + AMP <=> 2 ADP (R00127, EC 2.7.4.3). Catalysed by adenylate kinase: adk (KIM322_11460).
Phylloquinone => Phylloquinol. Phylloquinone + NADH + H+ <=> Phylloquinol + NAD+ (R03816, EC 1.6.5.2). Catalysed by NAD(P)H dehydrogenase (quinone): KIM322_10420.
4-Methyl-5-(2-phosphooxyethyl)thiazole + 4-Amino-5-hydroxymethyl-2-methylpyrimidine diphosphate => Thiamin monophosphate. 4-Amino-5-hydroxymethyl-2-methylpyrimidine diphosphate + 4-Methyl-5-(2-phosphooxyethyl)thiazole <=> Diphosphate + Thiamin monophosphate (R03223, EC 2.5.1.3). Catalysed by thiamine-phosphate pyrophosphorylase: thiE.
Menaquinone => Menaquinol. Menaquinone + H+ + NADH <=> Menaquinol + NAD+ (R02964, EC 1.6.5.2). Catalysed by NAD(P)H dehydrogenase (quinone): KIM322_10420.
NAD+ => NADP+. ATP + NAD+ <=> ADP + NADP+ (R00104, EC 2.7.1.23). Catalysed by NAD+ kinase: nadK (KIM322_04810).
Dihydrofolate <=> Folate. Dihydrofolate + NAD+ <=> Folate + NADH + H+ (R02235, EC 1.5.1.3). Catalysed by dihydrofolate reductase: dfrA.
Folate => Tetrahydrofolate. Tetrahydrofolate + 2 NAD+ <=> Folate + 2 NADH + 2 H+ (R00937, EC 1.5.1.3). Catalysed by dihydrofolate reductase: dfrA.
Tetrahydrofolate <=> THF-L-glutamate. ATP + Tetrahydrofolate + L-Glutamate <=> ADP + Orthophosphate + THF-L-glutamate (R00942, EC 6.3.2.17). Catalysed by dihydrofolate synthase / folylpolyglutamate synthase: folC.
Folate => Tetrahydrofolate. Tetrahydrofolate + 2 NADP+ <=> Folate + 2 NADPH + 2 H+ (R00940, EC 1.5.1.3). Catalysed by dihydrofolate reductase: dfrA.
Dihydrofolate <=> Folate. Dihydrofolate + NADP+ <=> Folate + NADPH + H+ (R02236, EC 1.5.1.3). Catalysed by dihydrofolate reductase: dfrA.
Thiamine => 5-(2-Hydroxyethyl)-4-methylthiazole + 4-Amino-5-hydroxymethyl-2-methylpyrimidine. Thiamine + H2O <=> 4-Amino-5-hydroxymethyl-2-methylpyrimidine + 5-(2-Hydroxyethyl)-4-methylthiazole + H+ (R02133, EC 3.5.99.2). Catalysed by thiaminase (transcriptional activator TenA): tenA (KIM322_14090).
4-Amino-5-hydroxymethyl-2-methylpyrimidine => 4-Amino-2-methyl-5-(phosphooxymethyl)pyrimidine. ATP + 4-Amino-5-hydroxymethyl-2-methylpyrimidine <=> ADP + 4-Amino-2-methyl-5-(phosphooxymethyl)pyrimidine (R03471, EC 2.7.1.49). Catalysed by hydroxymethylpyrimidine/phosphomethylpyrimidine kinase: thiD_1, thiD_2.
5-(2-Hydroxyethyl)-4-methylthiazole => 4-Methyl-5-(2-phosphooxyethyl)thiazole. ATP + 5-(2-Hydroxyethyl)-4-methylthiazole <=> ADP + 4-Methyl-5-(2-phosphooxyethyl)thiazole (R04448, EC 2.7.1.50). Catalysed by hydroxyethylthiazole kinase: thiM (KIM322_14110).
L-Methionine => S-Adenosyl-L-methionine. Orthophosphate + Diphosphate + S-Adenosyl-L-methionine <=> ATP + L-Methionine + H2O (R00177, EC 2.5.1.6). Catalysed by S-adenosylmethionine synthetase: metK (KIM322_10460).
Nicotinate => Nicotinate D-ribonucleotide. Nicotinate D-ribonucleotide + Diphosphate + ADP + Orthophosphate <=> Nicotinate + 5-Phospho-alpha-D-ribose 1-diphosphate + ATP + H2O + H+ (R01724, EC 6.3.4.21). Catalysed by nicotinate phosphoribosyltransferase: nadC (KIM322_03400).
L-Cysteine => [Enzyme]-S-sulfanylcysteine. [Enzyme]-cysteine + L-Cysteine <=> [Enzyme]-S-sulfanylcysteine + L-Alanine (R07460, EC 2.8.1.7). Catalysed by cysteine desulfurase: nifS (KIM322_06420), iscS (KIM322_06720).
7,8-Dihydrobiopterin => Tetrahydrobiopterin. Tetrahydrobiopterin + NADP+ <=> 7,8-Dihydrobiopterin + NADPH + H+ (R11765, EC 1.5.1.3). Catalysed by dihydrofolate reductase: dfrA.
THF-polyglutamate <=> THF-polyglutamate. ATP + THF-polyglutamate(n) + L-Glutamate <=> ADP + Orthophosphate + THF-polyglutamate(n+1) (R04241, EC 6.3.2.17). Catalysed by dihydrofolate synthase / folylpolyglutamate synthase: folC.
